Novobiocin biosynthesis - Winogradskyella sp. J14-2
KEGG pathway wij00401
Organism: Winogradskyella sp. J14-2 (Prokaryotes > Bacteria > Bacteroidota > Winogradskyella)
The steps and any description are KEGG's general ones. This genome's genes are matched to them by orthology.
Class: Metabolism > Biosynthesis of other secondary metabolites

[Reactions]
L-Tyrosine <=> 3-(4-Hydroxyphenyl)pyruvate. L-Tyrosine + 2-Oxoglutarate <=> 3-(4-Hydroxyphenyl)pyruvate + L-Glutamate (R00734, EC 2.6.1.1, 2.6.1.9). Catalysed by aspartate aminotransferase: BWZ20_05785, BWZ20_06130; histidinol-phosphate aminotransferase: BWZ20_01880.
Prephenate => 3-(4-Hydroxyphenyl)pyruvate. Prephenate + NAD+ <=> 3-(4-Hydroxyphenyl)pyruvate + CO2 + NADH + H+ (R01728, EC 1.3.1.12). Catalysed by prephenate dehydrogenase: BWZ20_11305.
